A KEGG organism pathway
Organism: Cupriavidus necator NH9 (Prokaryotes > Bacteria > Betaproteobacteria > Cupriavidus)
Projected from a reference pathway through KEGG orthologs, so not all of it need apply to this organism.

## Genes
BJN34_25830: hypothetical protein [K01115; EC 3.1.4.4]

The pathway described above: Endocytosis - Cupriavidus necator NH9
KEGG pathway cuh04144
Class: Cellular Processes > Transport and catabolism
